KBase model GCF_000144405.1: Citrate cycle (TCA cycle)
Organism: Prevotella melaninogenica ATCC 25845
4 reactions and 4 genes.
The model file names no subsystems; reactions are grouped by the subsystem or pathway that their identifiers have in BiGG, VMH, KEGG or MetaCyc, so a group may be only a fragment of its pathway.

1. (S)-malate:NAD+ oxidoreductase, EC 1.1.1.299, 1.1.1.37
   NAD + L-Malate <-> NADH + Oxaloacetate + H+  (cytosol)
   Genes: HMPREF0659_RS01450

2. Succinate:CoA ligase (ADP-forming), EC 6.2.1.5
   ATP + CoA + Succinate <-> ADP + Phosphate + Succinyl-CoA  (cytosol)
   Genes: sucD and sucC

3. (S)-malate hydro-lyase (fumarate-forming), EC 4.2.1.2
   L-Malate <-> H2O + Fumarate  (cytosol)
   Genes: HMPREF0659_RS07645

4. Pyruvate:carbon-dioxide ligase (ADP-forming), EC 6.4.1.1
   ATP + Pyruvate + H2CO3 -> ADP + Phosphate + Oxaloacetate + H+  (cytosol)